Pathway: Metabolic pathways - Saccharomonospora xinjiangensis (part 5 of 8)
KEGG pathway sacc01100
Organism: Saccharomonospora xinjiangensis (Prokaryotes > Bacteria > Actinomycetota > Saccharomonospora)
The steps and any description are KEGG's general ones. This genome's genes are matched to them by orthology.

## dTDP-L-Rha biosynthesis, Glc-1P => dTDP-L-Rha (module M00793, partly present)
(4) dTDP-4-dehydro-beta-L-rhamnose <=> dTDP-L-rhamnose. dTDP-L-rhamnose + NADP+ <=> dTDP-4-dehydro-beta-L-rhamnose + NADPH + H+ (R02777, EC 1.1.1.133). Catalysed by dTDP-4-dehydrorhamnose reductase: rmlD (EYD13_03415).

## dTDP-L-megosamine biosynthesis (module M00800, partly present)
(1) dTDP-4-oxo-6-deoxy-D-glucose <=> dTDP-3,4-dioxo-2,6-dideoxy-D-glucose. dTDP-4-oxo-6-deoxy-D-glucose <=> dTDP-3,4-dioxo-2,6-dideoxy-D-glucose + H2O (R05518, EC 4.2.1.159). Catalysed by dTDP-4-dehydro-6-deoxy-alpha-D-glucopyranose 2,3-dehydratase: EYD13_16500.
(2) dTDP-3,4-dioxo-2,6-dideoxy-D-glucose <=> dTDP-3-amino-2,3,6-trideoxy-4-keto-D-glucose. dTDP-3,4-dioxo-2,6-dideoxy-D-glucose + L-Glutamate <=> dTDP-3-amino-2,3,6-trideoxy-4-keto-D-glucose + 2-Oxoglutarate (R06631, EC 2.6.1.-). Catalysed by dTDP-3-amino-2,3,6-trideoxy-4-keto-D-glucose/dTDP-3-amino-3,4,6-trideoxy-alpha-D-glucose/dTDP-2,6-dideoxy-D-kanosamine transaminase: fdtB (EYD13_16495).
(3) dTDP-3-amino-2,3,6-trideoxy-4-keto-D-glucose <=> dTDP-3-N,N-dimethylamino-2,3,6-trideoxy-4-keto-D-glucose. Reaction R11045. No gene is listed for this step.
(4) dTDP-3-N,N-dimethylamino-2,3,6-trideoxy-4-keto-D-glucose <=> dTDP-3-N,N-dimethylamino-4-oxo-2,3,6-trideoxy-L-allose (R11046, EC 5.1.3.-). Catalysed by 5-epimerase: rmlC (EYD13_17005).
(5) dTDP-3-N,N-dimethylamino-4-oxo-2,3,6-trideoxy-L-allose <=> dTDP-L-megosamine. Reaction R11047. No gene is listed for this step.

## Thiamine salvage pathway, HMP/HET => TMP (module M00899, partly present)
(1) 5-(2-Hydroxyethyl)-4-methylthiazole <=> 4-Methyl-5-(2-phosphooxyethyl)thiazole. Reaction R04448. No gene is listed for this step.
(2) New starting compound: 4-Amino-5-hydroxymethyl-2-methylpyrimidine <=> 4-Amino-2-methyl-5-(phosphooxymethyl)pyrimidine. ATP + 4-Amino-5-hydroxymethyl-2-methylpyrimidine <=> ADP + 4-Amino-2-methyl-5-(phosphooxymethyl)pyrimidine (R03471, EC 2.7.1.49). Catalysed by hydroxymethylpyrimidine/phosphomethylpyrimidine kinase: thiD1, thiD2.
(3) 4-Amino-2-methyl-5-(phosphooxymethyl)pyrimidine <=> 4-Amino-5-hydroxymethyl-2-methylpyrimidine diphosphate. Reaction R04509 (thiD1, thiD2), as in step 7 of module M00895.
(4) 4-Amino-5-hydroxymethyl-2-methylpyrimidine diphosphate + 4-Methyl-5-(2-phosphooxyethyl)thiazole <=> Thiamin monophosphate. 4-Amino-5-hydroxymethyl-2-methylpyrimidine diphosphate + 4-Methyl-5-(2-phosphooxyethyl)thiazole <=> Diphosphate + Thiamin monophosphate (R03223, EC 2.5.1.3). Catalysed by thiamine-phosphate pyrophosphorylase: thiE.

## Polyamine biosynthesis, arginine => agmatine => putrescine => spermidine (module M00133, partly present)
(1) L-Arginine <=> Agmatine. Reaction R00566. No gene is listed for this step.
(2) Agmatine <=> Putrescine. Reaction R01157. No gene is listed for this step.
(3) New starting compound: S-Adenosyl-L-methionine <=> S-Adenosylmethioninamine. S-Adenosyl-L-methionine + H+ <=> S-Adenosylmethioninamine + CO2 (R00178, EC 4.1.1.50). Catalysed by S-adenosylmethionine decarboxylase: speH (EYD13_13725).
(4) S-Adenosylmethioninamine + Putrescine <=> Spermidine. S-Adenosylmethioninamine + Putrescine <=> 5'-Methylthioadenosine + Spermidine (R01920, EC 2.5.1.16). Catalysed by spermidine synthase: speE (EYD13_13730).

## Dissimilatory nitrate reduction, nitrate => ammonia (module M00530, partly present)
(1) Nitrate <=> Nitrite. Nitrite + Acceptor + H2O <=> Nitrate + Reduced acceptor (R00798, EC 1.7.99.-). Catalysed by nitrate reductase / nitrite oxidoreductase, alpha subunit: narG (EYD13_14560); nitrate reductase / nitrite oxidoreductase, beta subunit: narY (EYD13_14565); nitrate reductase gamma subunit: narX3 (EYD13_14575). Alternatively: Nitrate + Hydroquinone <=> Nitrite + Quinone + H2O (R09497, EC 1.7.5.1). Catalysed by nitrate reductase / nitrite oxidoreductase, alpha subunit: narG; nitrate reductase / nitrite oxidoreductase, beta subunit: narY; nitrate reductase gamma subunit: narX3.
(2) Nitrite <=> Ammonia. Reaction R00787 or R05712. No gene is listed for this step.

## Guanine ribonucleotide degradation, GMP => Urate (module M00959, partly present)
(1) GMP <=> Guanosine. GMP + H2O <=> Guanosine + Orthophosphate (R01227, EC 3.1.3.5). Catalysed by 5'-nucleotidase: nagD; 5'-nucleotidase / UDP-sugar diphosphatase: yfkN.
(2) Guanosine <=> Guanine. Guanosine + Orthophosphate <=> Guanine + alpha-D-Ribose 1-phosphate (R02147, EC 2.4.2.1). Catalysed by purine-nucleoside phosphorylase: punA; purine-nucleoside/S-methyl-5'-thioadenosine phosphorylase / adenosine deaminase: yfiH.
(3) Guanine <=> Xanthine. Reaction R01676. No gene is listed for this step.
(4) Xanthine <=> Urate. Reaction R02103 or R02107. No gene is listed for this step.

## Further reactions
- Acetoacetyl-[acp] <=> (3R)-3-Hydroxybutanoyl-[acyl-carrier protein]. (3R)-3-Hydroxybutanoyl-[acyl-carrier protein] + NADP+ <=> Acetoacetyl-[acp] + NADPH + H+ (R04533, EC 1.1.1.100). Catalysed by 3-oxoacyl-[acyl-carrier protein] reductase: bdcA1, fabG3, fabG5, fabG7, fabG8, fabG9, actIII, bdcA2, fabG11.
- (3R)-3-Hydroxybutanoyl-[acyl-carrier protein] <=> But-2-enoyl-[acyl-carrier protein]. (3R)-3-Hydroxybutanoyl-[acyl-carrier protein] <=> But-2-enoyl-[acyl-carrier protein] + H2O (R04428, EC 4.2.1.59). Catalysed by 3-hydroxyacyl-[acyl-carrier-protein] dehydratase: EYD13_12115, EYD13_12120, fabZ.
- Butyryl-[acp] + Malonyl-[acyl-carrier protein] <=> 3-Oxohexanoyl-[acp]. Butyryl-[acp] + Malonyl-[acyl-carrier protein] <=> 3-Oxohexanoyl-[acp] + CO2 + Acyl-carrier protein (R04952, EC 2.3.1.179). Catalysed by 3-oxoacyl-[acyl-carrier-protein] synthase II: kasB, EYD13_12090, fabF1, fabF2, fabF3, fabF4, fabF5.
- 3-Oxohexanoyl-[acp] <=> (3R)-3-Hydroxyhexanoyl-[acyl-carrier protein]. (3R)-3-Hydroxyhexanoyl-[acyl-carrier protein] + NADP+ <=> 3-Oxohexanoyl-[acp] + NADPH + H+ (R04953, EC 1.1.1.100). Catalysed by 3-oxoacyl-[acyl-carrier protein] reductase: bdcA1, fabG3, fabG5, fabG7, fabG8, fabG9, actIII, bdcA2, fabG11.
- (3R)-3-Hydroxyhexanoyl-[acyl-carrier protein] <=> trans-Hex-2-enoyl-[acp]. (3R)-3-Hydroxyhexanoyl-[acyl-carrier protein] <=> trans-Hex-2-enoyl-[acp] + H2O (R04954, EC 4.2.1.59). Catalysed by 3-hydroxyacyl-[acyl-carrier-protein] dehydratase: EYD13_12115, EYD13_12120, fabZ.
- Hexanoyl-[acp] + Malonyl-[acyl-carrier protein] <=> 3-Oxooctanoyl-[acp]. Hexanoyl-[acp] + Malonyl-[acyl-carrier protein] <=> 3-Oxooctanoyl-[acp] + CO2 + Acyl-carrier protein (R04957, EC 2.3.1.179). Catalysed by 3-oxoacyl-[acyl-carrier-protein] synthase II: kasB, EYD13_12090, fabF1, fabF2, fabF3, fabF4, fabF5.
- 3-Oxooctanoyl-[acp] <=> (3R)-3-Hydroxyoctanoyl-[acyl-carrier protein]. (3R)-3-Hydroxyoctanoyl-[acyl-carrier protein] + NADP+ <=> 3-Oxooctanoyl-[acp] + NADPH + H+ (R04536, EC 1.1.1.100). Catalysed by 3-oxoacyl-[acyl-carrier protein] reductase: bdcA1, fabG3, fabG5, fabG7, fabG8, fabG9, actIII, bdcA2, fabG11.
- (3R)-3-Hydroxyoctanoyl-[acyl-carrier protein] <=> trans-Oct-2-enoyl-[acp]. (3R)-3-Hydroxyoctanoyl-[acyl-carrier protein] <=> trans-Oct-2-enoyl-[acp] + H2O (R04537, EC 4.2.1.59). Catalysed by 3-hydroxyacyl-[acyl-carrier-protein] dehydratase: EYD13_12115, EYD13_12120, fabZ.
- Octanoyl-[acp] + Malonyl-[acyl-carrier protein] <=> 3-Oxodecanoyl-[acp]. Octanoyl-[acp] + Malonyl-[acyl-carrier protein] <=> 3-Oxodecanoyl-[acp] + CO2 + Acyl-carrier protein (R04960, EC 2.3.1.179). Catalysed by 3-oxoacyl-[acyl-carrier-protein] synthase II: kasB, EYD13_12090, fabF1, fabF2, fabF3, fabF4, fabF5.
- 3-Oxodecanoyl-[acp] <=> (3R)-3-Hydroxydecanoyl-[acyl-carrier protein]. (3R)-3-Hydroxydecanoyl-[acyl-carrier protein] + NADP+ <=> 3-Oxodecanoyl-[acp] + NADPH (R04534, EC 1.1.1.100). Catalysed by 3-oxoacyl-[acyl-carrier protein] reductase: bdcA1, fabG3, fabG5, fabG7, fabG8, fabG9, actIII, bdcA2, fabG11.
- (3R)-3-Hydroxydecanoyl-[acyl-carrier protein] <=> trans-Dec-2-enoyl-[acp]. (3R)-3-Hydroxydecanoyl-[acyl-carrier protein] <=> trans-Dec-2-enoyl-[acp] + H2O (R04535, EC 4.2.1.59). Catalysed by 3-hydroxyacyl-[acyl-carrier-protein] dehydratase: EYD13_12115, EYD13_12120, fabZ.
- Decanoyl-[acp] + Malonyl-[acyl-carrier protein] <=> 3-Oxododecanoyl-[acp]. Decanoyl-[acp] + Malonyl-[acyl-carrier protein] <=> 3-Oxododecanoyl-[acp] + CO2 + Acyl-carrier protein (R04963, EC 2.3.1.179). Catalysed by 3-oxoacyl-[acyl-carrier-protein] synthase II: kasB, EYD13_12090, fabF1, fabF2, fabF3, fabF4, fabF5.
- 3-Oxododecanoyl-[acp] <=> (3R)-3-Hydroxydodecanoyl-[acyl-carrier protein]. (3R)-3-Hydroxydodecanoyl-[acyl-carrier protein] + NADP+ <=> 3-Oxododecanoyl-[acp] + NADPH + H+ (R04964, EC 1.1.1.100). Catalysed by 3-oxoacyl-[acyl-carrier protein] reductase: bdcA1, fabG3, fabG5, fabG7, fabG8, fabG9, actIII, bdcA2, fabG11.
- (3R)-3-Hydroxydodecanoyl-[acyl-carrier protein] <=> trans-Dodec-2-enoyl-[acp]. (3R)-3-Hydroxydodecanoyl-[acyl-carrier protein] <=> trans-Dodec-2-enoyl-[acp] + H2O (R04965, EC 4.2.1.59). Catalysed by 3-hydroxyacyl-[acyl-carrier-protein] dehydratase: EYD13_12115, EYD13_12120, fabZ.
- Dodecanoyl-[acyl-carrier protein] + Malonyl-[acyl-carrier protein] <=> 3-Oxotetradecanoyl-[acp]. Dodecanoyl-[acyl-carrier protein] + Malonyl-[acyl-carrier protein] <=> 3-Oxotetradecanoyl-[acp] + CO2 + Acyl-carrier protein (R04726, EC 2.3.1.179). Catalysed by 3-oxoacyl-[acyl-carrier-protein] synthase II: kasB, EYD13_12090, fabF1, fabF2, fabF3, fabF4, fabF5.
- 3-Oxotetradecanoyl-[acp] <=> (3R)-3-Hydroxytetradecanoyl-[acyl-carrier protein]. (3R)-3-Hydroxytetradecanoyl-[acyl-carrier protein] + NADP+ <=> 3-Oxotetradecanoyl-[acp] + NADPH + H+ (R04566, EC 1.1.1.100). Catalysed by 3-oxoacyl-[acyl-carrier protein] reductase: bdcA1, fabG3, fabG5, fabG7, fabG8, fabG9, actIII, bdcA2, fabG11.
- (3R)-3-Hydroxytetradecanoyl-[acyl-carrier protein] <=> trans-Tetradec-2-enoyl-[acp]. (3R)-3-Hydroxytetradecanoyl-[acyl-carrier protein] <=> trans-Tetradec-2-enoyl-[acp] + H2O (R04568, EC 4.2.1.59). Catalysed by 3-hydroxyacyl-[acyl-carrier-protein] dehydratase: EYD13_12115, EYD13_12120, fabZ.
- Tetradecanoyl-[acp] + Malonyl-[acyl-carrier protein] <=> 3-Oxohexadecanoyl-[acp]. Tetradecanoyl-[acp] + Malonyl-[acyl-carrier protein] <=> 3-Oxohexadecanoyl-[acp] + CO2 + Acyl-carrier protein (R04968, EC 2.3.1.179). Catalysed by 3-oxoacyl-[acyl-carrier-protein] synthase II: kasB, EYD13_12090, fabF1, fabF2, fabF3, fabF4, fabF5.
- 3-Oxohexadecanoyl-[acp] <=> (3R)-3-Hydroxypalmitoyl-[acyl-carrier protein]. (3R)-3-Hydroxypalmitoyl-[acyl-carrier protein] + NADP+ <=> 3-Oxohexadecanoyl-[acp] + NADPH + H+ (R04543, EC 1.1.1.100). Catalysed by 3-oxoacyl-[acyl-carrier protein] reductase: bdcA1, fabG3, fabG5, fabG7, fabG8, fabG9, actIII, bdcA2, fabG11.
- (3R)-3-Hydroxypalmitoyl-[acyl-carrier protein] <=> trans-Hexadec-2-enoyl-[acp]. (3R)-3-Hydroxypalmitoyl-[acyl-carrier protein] <=> trans-Hexadec-2-enoyl-[acp] + H2O (R04544, EC 4.2.1.59). Catalysed by 3-hydroxyacyl-[acyl-carrier-protein] dehydratase: EYD13_12115, EYD13_12120, fabZ.
- (25R)-3alpha,7alpha,12alpha-Trihydroxy-5beta-cholestan-26-oyl-CoA <=> (25S)-3alpha,7alpha,12alpha-Trihydroxy-5beta-cholestan-26-oyl-CoA (R08734, EC 5.1.99.4). Catalysed by alpha-methylacyl-CoA racemase: caiB (EYD13_13760).
- (25R)-3alpha,7alpha-Dihydroxy-5beta-cholestanoyl-CoA <=> (25S)-3alpha,7alpha-Dihydroxy-5beta-cholestanoyl-CoA (R08739, EC 5.1.99.4). Catalysed by alpha-methylacyl-CoA racemase: caiB.
- 3-Hydroxypropionyl-CoA <=> Propenoyl-CoA. 3-Hydroxypropionyl-CoA <=> Propenoyl-CoA + H2O (R03045, EC 4.2.1.17). Catalysed by enoyl-CoA hydratase: EYD13_15670; 3-hydroxyacyl-CoA dehydrogenase / enoyl-CoA hydratase / 3-hydroxybutyryl-CoA epimerase: fadJ.
- Long-chain trans-2-enoyl-[acyl-carrier protein] => Long-chain acyl-[acyl-carrier protein]. Long-chain acyl-[acyl-carrier protein] + NAD+ <=> Long-chain trans-2-enoyl-[acyl-carrier protein] + NADH + H+ (R13261, EC 1.3.1.118). Catalysed by meromycolic acid enoyl-[acyl-carrier protein] reductase: inhA1 (EYD13_12430).
- Very-long-chain trans-2-enoyl-[acyl-carrier protein] => Very-long-chain acyl-[acyl-carrier protein]. Very-long-chain acyl-[acyl-carrier protein] + NAD+ <=> Very-long-chain trans-2-enoyl-[acyl-carrier protein] + NADH + H+ (R13265, EC 1.3.1.118). Catalysed by meromycolic acid enoyl-[acyl-carrier protein] reductase: inhA1.
- Ultra-long-chain mono-unsaturated trans-2-enoyl-[acyl-carrier protein] <=> Ultra-long-chain mono-unsaturated acyl-[acyl-carrier protein]. Ultra-long-chain mono-unsaturated acyl-[acyl-carrier protein] + NAD+ <=> Ultra-long-chain mono-unsaturated trans-2-enoyl-[acyl-carrier protein] + NADH + H+ (R13269, EC 1.3.1.118). Catalysed by meromycolic acid enoyl-[acyl-carrier protein] reductase: inhA1.
- Ultra-long-chain di-unsaturated trans-2-enoyl-[acyl-carrier protein] <=> Ultra-long-chain di-unsaturated acyl-[acyl-carrier protein]. Ultra-long-chain di-unsaturated acyl-[acyl-carrier protein] + NAD+ <=> Ultra-long-chain di-unsaturated trans-2-enoyl-[acyl-carrier protein] + NADH + H+ (R13273, EC 1.3.1.118). Catalysed by meromycolic acid enoyl-[acyl-carrier protein] reductase: inhA1.
- OPC8-CoA <=> trans-2-Enoyl-OPC8-CoA. OPC8-CoA + FAD <=> trans-2-Enoyl-OPC8-CoA + FADH2 (R07888, EC 1.3.3.6). Catalysed by acyl-CoA oxidase: acrC3.
- 3-Oxo-OPC8-CoA <=> OPC6-CoA. OPC6-CoA + Acetyl-CoA <=> CoA + 3-Oxo-OPC8-CoA (R07891, EC 2.3.1.16). Catalysed by acetyl-CoA acyltransferase: fadA1.
- OPC6-CoA <=> trans-2-Enoyl-OPC6-CoA. OPC6-CoA + FAD <=> trans-2-Enoyl-OPC6-CoA + FADH2 (R07892, EC 1.3.3.6). Catalysed by acyl-CoA oxidase: acrC3.
- 3-Oxo-OPC6-CoA <=> OPC4-CoA. OPC4-CoA + Acetyl-CoA <=> CoA + 3-Oxo-OPC6-CoA (R07895, EC 2.3.1.16). Catalysed by acetyl-CoA acyltransferase: fadA1.
- OPC4-CoA <=> trans-2-Enoyl-OPC4-CoA. OPC4-CoA + FAD <=> trans-2-Enoyl-OPC4-CoA + FADH2 (R07896, EC 1.3.3.6). Catalysed by acyl-CoA oxidase: acrC3.
- 3-Oxo-OPC4-CoA <=> (+)-7-Isojasmonic acid CoA. (+)-7-Isojasmonic acid CoA + Acetyl-CoA <=> CoA + 3-Oxo-OPC4-CoA (R07899, EC 2.3.1.16). Catalysed by acetyl-CoA acyltransferase: fadA1.
- (2S)-Ethylmalonyl-CoA <=> (2R)-Ethylmalonyl-CoA (R09979, EC 5.1.99.1). Catalysed by methylmalonyl-CoA/ethylmalonyl-CoA epimerase: EYD13_15750.
- 2-Oxoglutarate <=> L-Glutamate. L-Glutamate + NADP+ + H2O <=> 2-Oxoglutarate + Ammonia + NADPH + H+ (R00248, EC 1.4.1.13, 1.4.1.3, 1.4.1.4). Catalysed by glutamate dehydrogenase (NAD(P)+): gdhA1 (EYD13_12515); glutamate dehydrogenase (NADP+): gdhA2 (EYD13_18170); glutamate synthase (NADPH) large chain: gltB2 (EYD13_04665), gltB4 (EYD13_15345); glutamate synthase (NADPH) small chain: gltB1 (EYD13_04660), gltB3 (EYD13_15340).
- D-Erythrose 4-phosphate + Glycerone phosphate <=> Sedoheptulose 1,7-bisphosphate. Sedoheptulose 1,7-bisphosphate <=> Glycerone phosphate + D-Erythrose 4-phosphate (R01829, EC 4.1.2.13). Catalysed by fructose-bisphosphate aldolase, class II: fba.
- 5'-Methylthioadenosine <=> S-Methyl-5-thio-D-ribose 1-phosphate. 5'-Methylthioadenosine + Orthophosphate <=> Adenine + S-Methyl-5-thio-D-ribose 1-phosphate (R01402, EC 2.4.2.28). Catalysed by purine-nucleoside/S-methyl-5'-thioadenosine phosphorylase / adenosine deaminase: yfiH.
- S-Methyl-5-thio-D-ribose 1-phosphate <=> S-Methyl-5-thio-D-ribulose 1-phosphate (R04420, EC 5.3.1.23). Catalysed by methylthioribose-1-phosphate isomerase: mtnA (EYD13_04720).
- Cobyrinate <=> Cob(II)yrinate a,c diamide. Cobyrinate + 2 L-Glutamine + 2 ATP + 2 H2O <=> Cob(II)yrinate a,c diamide + 2 L-Glutamate + 2 ADP + 2 Orthophosphate (R05815, EC 6.3.5.11). Catalysed by cobyrinic acid a,c-diamide synthase: cobB1 (EYD13_04645).
- Dolichyl phosphate D-mannose + [Protein]-L-serine <=> (Man)1 (Ser/Thr)1. Dolichyl phosphate D-mannose + [Protein]-L-serine <=> Dolichyl phosphate + G13027 (R07620, EC 2.4.1.109). Catalysed by dolichyl-phosphate-mannose-protein mannosyltransferase: pmt (EYD13_18120).
- 5-Oxopentanoate <=> Glutarate. 5-Oxopentanoate + NAD+ + H2O <=> Glutarate + NADH + H+ (R02401, EC 1.2.1.20). Catalysed by succinate-semialdehyde dehydrogenase / glutarate-semialdehyde dehydrogenase: gabD2, gabD3, gabD4.
- (S)-2-Hydroxyglutarate <=> 2-Oxoglutarate. (S)-2-Hydroxyglutarate + Quinone <=> 2-Oxoglutarate + Hydroquinone (R12217, EC 1.1.5.13). Catalysed by (S)-2-hydroxyglutarate dehydrogenase: lhgO (EYD13_00740).
- Glutaryl-CoA <=> Crotonoyl-CoA. Glutaryl-CoA + Electron-transferring flavoprotein <=> Crotonoyl-CoA + Reduced electron-transferring flavoprotein + CO2 (R02488, EC 1.3.8.6). Catalysed by glutaryl-CoA dehydrogenase: mmgC1 (EYD13_04670).
- L-2-Aminoadipate <=> 2-Oxoadipate. L-2-Aminoadipate + 2-Oxoglutarate <=> 2-Oxoadipate + L-Glutamate (R01939, EC 2.6.1.39). Catalysed by 2-aminoadipate transaminase: lysN2 (EYD13_21980).
- Hydrogenobyrinate <=> Hydrogenobyrinate a,c diamide. Hydrogenobyrinate + 2 L-Glutamine + 2 ATP + 2 H2O <=> Hydrogenobyrinate a,c diamide + 2 Orthophosphate + 2 L-Glutamate + 2 ADP (R05224, EC 6.3.5.9). Catalysed by cobyrinic acid a,c-diamide synthase: cobB1.
- Hydroxypyruvate <=> D-Glycerate. D-Glycerate + NAD+ <=> Hydroxypyruvate + NADH + H+ (R01388, EC 1.1.1.26). Catalysed by glyoxylate reductase: EYD13_07065.
- D-Glycerate <=> 2-Phospho-D-glycerate. D-Glycerate + ATP <=> 2-Phospho-D-glycerate + ADP (R08572, EC 2.7.1.165). Catalysed by glycerate 2-kinase: garK1 (EYD13_07060), garK2 (EYD13_11290).
- 2-Phosphoglycolate <=> Glycolate. 2-Phosphoglycolate + H2O <=> Glycolate + Orthophosphate (R01334, EC 3.1.3.18). Catalysed by phosphoglycolate phosphatase: gph (EYD13_18875).
- Glycolate + Oxygen <=> Glyoxylate + Hydrogen peroxide (R00475, EC 1.1.3.15). Catalysed by glycolate dehydrogenase FAD-linked subunit: EYD13_01315, EYD13_16785, EYD13_21295; glycolate dehydrogenase FAD-binding subunit: EYD13_01310; glycolate dehydrogenase iron-sulfur subunit: lutA1 (EYD13_01305).
- Glyoxylate + L-Glutamate <=> 2-Oxoglutarate + Glycine. Glycine + 2-Oxoglutarate <=> Glyoxylate + L-Glutamate (R00372, EC 2.6.1.-). Catalysed by 2-aminoadipate transaminase: lysN2.
- Glyoxylate <=> Glycine. L-Alanine + Glyoxylate <=> Pyruvate + Glycine (R00369, EC 2.6.1.-). Catalysed by 2-aminoadipate transaminase: lysN2.
- D-Ribulose 1-phosphate <=> Glycerone phosphate. D-Ribulose 1-phosphate <=> Glycerone phosphate + Glycolaldehyde (R12696, EC 4.1.2.17). Catalysed by L-fuculose-phosphate aldolase: fucA (EYD13_17765).
- 2-Methoxy-6-all-trans-polyprenyl-1,4-benzoquinol <=> 5-Methoxy-2-methyl-3-(all-trans-polyprenyl)benzene-1,4-diol. S-Adenosyl-L-methionine + 2-Methoxy-6-all-trans-polyprenyl-1,4-benzoquinol <=> S-Adenosyl-L-homocysteine + 5-Methoxy-2-methyl-3-(all-trans-polyprenyl)benzene-1,4-diol (R09737, EC 2.1.1.201). Catalysed by demethylmenaquinone methyltransferase / 2-methoxy-6-polyprenyl-1,4-benzoquinol methylase: ubiE2.
- UDP-glucose <=> UDP-glucuronate. UDP-glucose + H2O + 2 NAD+ <=> UDP-glucuronate + 2 NADH + 2 H+ (R00286, EC 1.1.1.22). Catalysed by UDPglucose 6-dehydrogenase: tuaD (EYD13_06125).
- D-Xylulose <=> D-Xylulose 5-phosphate. ATP + D-Xylulose <=> ADP + D-Xylulose 5-phosphate (R01639, EC 2.7.1.17). Catalysed by xylulokinase: xylB (EYD13_02540).
- trans-Cinnamate <=> cis-3-(3-Carboxyethenyl)-3,5-cyclohexadiene-1,2-diol. trans-Cinnamate + Oxygen + NADH + H+ <=> cis-3-(3-Carboxyethenyl)-3,5-cyclohexadiene-1,2-diol + NAD+ (R06783, EC 1.14.12.19). Catalysed by 3-phenylpropionate/trans-cinnamate dioxygenase ferredoxin reductase component: thcD1 (EYD13_07995).
- trans-3-Hydroxycinnamate <=> trans-2,3-Dihydroxycinnamate. trans-3-Hydroxycinnamate + Oxygen + NADH + H+ <=> trans-2,3-Dihydroxycinnamate + H2O + NAD+ (R06787, EC 1.14.13.127). Catalysed by 3-(3-hydroxy-phenyl)propionate hydroxylase: mhpA2 (EYD13_10210).
- p-Tolualdehyde <=> Toluate. p-Tolualdehyde + NADP+ + H2O <=> Toluate + NADPH + H+ (R05289, EC 1.2.1.28). Catalysed by benzaldehyde dehydrogenase (NAD): xylC (EYD13_07725).
- 2-Methylbenzaldehyde <=> o-Toluate. 2-Methylbenzaldehyde + NADP+ + H2O <=> o-Toluate + NADPH + H+ (R05663, EC 1.2.1.28). Catalysed by benzaldehyde dehydrogenase (NAD): xylC.
- 3-Methylbenzaldehyde <=> m-Methylbenzoate. 3-Methylbenzaldehyde + NADP+ + H2O <=> m-Methylbenzoate + NADPH + H+ (R05664, EC 1.2.1.28). Catalysed by benzaldehyde dehydrogenase (NAD): xylC.
- Oxaloacetate <=> L-Aspartate. L-Aspartate + 2-Oxoglutarate <=> Oxaloacetate + L-Glutamate (R00355, EC 2.6.1.1). Catalysed by aspartate aminotransferase: EYD13_02090.
- (6Z,9Z,12Z,15Z,18Z,21Z)-Tetracosahexaenoyl-CoA => (2E,6Z,9Z,12Z,15Z,18Z,21Z)-Tetracosaheptaenoyl-CoA. (6Z,9Z,12Z,15Z,18Z,21Z)-Tetracosahexaenoyl-CoA + Oxygen <=> (2E,6Z,9Z,12Z,15Z,18Z,21Z)-Tetracosaheptaenoyl-CoA + Hydrogen peroxide (R07934, EC 1.3.3.6). Catalysed by acyl-CoA oxidase: acrC3.
- (6Z,9Z,12Z,15Z,18Z)-Tetracosapentaenoyl-CoA => (2E,6Z,9Z,12Z,15Z,18Z)-Tetracosahexaenoyl-CoA. (6Z,9Z,12Z,15Z,18Z)-Tetracosapentaenoyl-CoA + Oxygen <=> (2E,6Z,9Z,12Z,15Z,18Z)-Tetracosahexaenoyl-CoA + Hydrogen peroxide (R07950, EC 1.3.3.6). Catalysed by acyl-CoA oxidase: acrC3.
- Anthraniloyl-CoA <=> 2-Methylquinolin-4-ol. Anthraniloyl-CoA + 2 Malonyl-CoA <=> 2-Methylquinolin-4-ol + 3 CO2 + 3 CoA (R12049, EC 2.3.1.-). Catalysed by acyl carrier protein: acpM1 (EYD13_05585), EYD13_07835, EYD13_11955, acpM2 (EYD13_12110), acpP2 (EYD13_16470).
- Indoleglycerol phosphate <=> Indole. Indoleglycerol phosphate <=> Indole + D-Glyceraldehyde 3-phosphate (R02340, EC 4.2.1.20). Catalysed by tryptophan synthase alpha chain: trpA; tryptophan synthase beta chain: trpB.
- Acetate <=> Acetyl phosphate. ATP + Acetate <=> ADP + Acetyl phosphate (R00315, EC 2.7.2.1). Catalysed by acetate kinase: ackA (EYD13_12700).
- Acetate <=> Acetyl-CoA. ATP + Acetate + CoA <=> AMP + Diphosphate + Acetyl-CoA (R00235, EC 6.2.1.1). Catalysed by acetyl-CoA synthetase: acsA2 (EYD13_07860), acsA3 (EYD13_12605), acsA4 (EYD13_19960).
- 5,10-Methylenetetrahydrofolate <=> 5-Methyltetrahydrofolate. 5-Methyltetrahydrofolate + NAD+ <=> 5,10-Methylenetetrahydrofolate + NADH + H+ (R07168, EC 1.5.1.54). Catalysed by methylenetetrahydrofolate reductase (NADH): metF (EYD13_14815).
- 2-Oxo-3-hydroxy-4-phosphobutanoate <=> O-Phospho-4-hydroxy-L-threonine. O-Phospho-4-hydroxy-L-threonine + 2-Oxoglutarate <=> 2-Oxo-3-hydroxy-4-phosphobutanoate + L-Glutamate (R05085, EC 2.6.1.52). Catalysed by phosphoserine aminotransferase: serC.
- Pyridoxine phosphate <=> Pyridoxal phosphate. Pyridoxine phosphate + Oxygen <=> Hydrogen peroxide + Pyridoxal phosphate (R00278, EC 1.4.3.5). Catalysed by pyridoxamine 5'-phosphate oxidase: pdxH (EYD13_18715).
- L-4-Hydroxyphenylglycine + L-Arginine + L-Serine <=> Nocardicin G. 5 ATP + 3 L-4-Hydroxyphenylglycine + L-Arginine + L-Serine + H2O <=> 5 AMP + 5 Diphosphate + Nocardicin G + L-4-Hydroxyphenylglycyl-L-arginine (R10880). Catalysed by MbtH protein: EYD13_01450.
- 2-Dehydro-3-deoxy-D-gluconate <=> 2-Dehydro-3-deoxy-6-phospho-D-gluconate. ATP + 2-Dehydro-3-deoxy-D-gluconate <=> ADP + 2-Dehydro-3-deoxy-6-phospho-D-gluconate (R01541, EC 2.7.1.45). Catalysed by 2-dehydro-3-deoxygluconokinase: kdgK2 (EYD13_16175).
- Thiamin monophosphate <=> Thiamine. Thiamin monophosphate + H2O <=> Thiamine + Orthophosphate (R02135, EC 3.1.3.100). Catalysed by ribosome biogenesis GTPase / thiamine phosphate phosphatase: rsgA (EYD13_17070).
- L-Tryptophan <=> Tryptamine. L-Tryptophan <=> Tryptamine + CO2 (R00685, EC 4.1.1.105, 4.1.1.28). Catalysed by aromatic-L-amino-acid/L-tryptophan decarboxylase: ddc (EYD13_18150).
- UDP-N-acetyl-alpha-D-glucosamine <=> UDP-2-acetamido-2,6-dideoxy-beta-L-arabino-hexos-4-ulose. UDP-N-acetyl-alpha-D-glucosamine <=> UDP-2-acetamido-2,6-dideoxy-beta-L-arabino-hexos-4-ulose + H2O (R09697, EC 4.2.1.115). Catalysed by UDP-N-acetylglucosamine 4,6-dehydratase: pseB (EYD13_00890).
- 2-trans,6-trans-Farnesal <=> Farnesoic acid. 2-trans,6-trans-Farnesal + NAD+ + H2O <=> Farnesoic acid + NADH + H+ (R08146, EC 1.2.1.3). Catalysed by aldehyde dehydrogenase (NAD+): aldA (EYD13_03095).
- 3-Ureidopropionate <=> beta-Alanine. 3-Ureidopropionate + H2O <=> beta-Alanine + CO2 + Ammonia (R00905, EC 3.5.1.6). Catalysed by beta-ureidopropionase / N-carbamoyl-L-amino-acid hydrolase: amaB (EYD13_08015).
- (R)-3-Ureidoisobutyrate <=> (R)-3-Amino-2-methylpropanoate. (R)-3-Ureidoisobutyrate + H2O <=> (R)-3-Amino-2-methylpropanoate + CO2 + Ammonia (R04666, EC 3.5.1.6). Catalysed by beta-ureidopropionase / N-carbamoyl-L-amino-acid hydrolase: amaB.
- (S)-Allantoin <=> Allantoate. (S)-Allantoin + H2O <=> Allantoate (R02425, EC 3.5.2.5). Catalysed by allantoinase: allB (EYD13_11285).
- Maleic acid <=> Fumarate (R01087, EC 5.2.1.1). Catalysed by maleate isomerase: maiA (EYD13_16740).
- L-Threonine <=> 2-Oxobutanoate. L-Threonine <=> 2-Oxobutanoate + Ammonia (R00996, EC 4.3.1.19). Catalysed by threonine dehydratase: tdcB1 (EYD13_06030), tdcB2 (EYD13_08260), ilvA (EYD13_13035), tdcB3 (EYD13_17650).
- (Gal)1 (GlcNAc)2 (S)1 <=> (Gal)1 (GlcNAc)1 (S)1. G13074 + H2O <=> G01391 + N-Acetyl-D-glucosamine (R07809, EC 3.2.1.52). Catalysed by hexosaminidase: EYD13_18130.
- (Gal)1 (GlcNAc)2 (S)2 <=> (Gal)1 (GlcNAc)1 (S)1. G13073 + H2O <=> G01391 + N-Acetyl-D-glucosamine 6-sulfate (R07810, EC 3.2.1.52). Catalysed by hexosaminidase: EYD13_18130.
- 7,8-Dihydroneopterin 3'-triphosphate <=> 6-Pyruvoyltetrahydropterin. 7,8-Dihydroneopterin 3'-triphosphate <=> 6-Pyruvoyltetrahydropterin + Triphosphate (R04286, EC 4.2.3.12). Catalysed by 6-pyruvoyltetrahydropterin/6-carboxytetrahydropterin synthase: queD.
- L-Tyrosine <=> Tyramine. L-Tyrosine <=> Tyramine + CO2 (R00736, EC 4.1.1.28). Catalysed by aromatic-L-amino-acid/L-tryptophan decarboxylase: ddc.
- Very-long-chain acyl-CoA <=> Very-long-chain alpha-carboxyacyl-CoA. ATP + Very-long-chain acyl-CoA + HCO3- <=> ADP + Orthophosphate + Very-long-chain alpha-carboxyacyl-CoA (R13256, EC 6.4.1.-). Catalysed by acetyl-CoA/propionyl-CoA/long-chain acyl-CoA carboxylase, biotin carboxylase, biotin carboxyl carrier protein: accA1; propionyl-CoA/long-chain acyl-CoA carboxylase carboxyl transferase subunit: accD1; acyl-CoA carboxylase epsilon subunit: EYD13_03295.
- (2R)-3-Sulfolactate <=> 3-Sulfopyruvate. (2R)-3-Sulfolactate + NAD+ <=> 3-Sulfopyruvate + NADH + H+ (R07136, EC 1.1.1.37). Catalysed by malate dehydrogenase: mdh.
- Propanoyl-CoA <=> Propenoyl-CoA. Propanoyl-CoA + Oxygen <=> Propenoyl-CoA + Hydrogen peroxide (R12356, EC 1.3.3.6). Catalysed by acyl-CoA oxidase: acrC3.
- N-Acylsphingosine <=> Sphingosine. N-Acylsphingosine + H2O <=> Fatty acid + Sphingosine (R01494, EC 3.5.1.23). Catalysed by neutral ceramidase: EYD13_04555.
- Acetoacetate <=> (R)-3-Hydroxybutanoate. (R)-3-Hydroxybutanoate + NAD+ <=> Acetoacetate + NADH + H+ (R01361, EC 1.1.1.30). Catalysed by 3-hydroxybutyrate dehydrogenase: bdhA (EYD13_05470).
- dTDP-3-methyl-4-oxo-2,6-dideoxy-D-glucose <=> dTDP-3-methyl-4-oxo-2,6-dideoxy-L-allose (R08934, EC 5.1.3.-). Catalysed by 5-epimerase: rmlC.
- dTDP-4-oxo-2,6-dideoxy-D-allose <=> dTDP-4-oxo-2,6-dideoxy-L-mannose (R06433, EC 5.1.3.-). Catalysed by 5-epimerase: rmlC.
- GTP <=> (8S)-3',8-Cyclo-7,8-dihydroguanosine 5'-triphosphate. GTP + S-Adenosyl-L-methionine + Reduced acceptor <=> (8S)-3',8-Cyclo-7,8-dihydroguanosine 5'-triphosphate + 5'-Deoxyadenosine + L-Methionine + Acceptor (R09394, EC 4.1.99.22). Catalysed by GTP 3',8-cyclase: moaA (EYD13_18955).
- (8S)-3',8-Cyclo-7,8-dihydroguanosine 5'-triphosphate <=> Precursor Z. (8S)-3',8-Cyclo-7,8-dihydroguanosine 5'-triphosphate + H2O <=> Precursor Z + Diphosphate (R11372, EC 4.6.1.17). Catalysed by cyclic pyranopterin monophosphate synthase: moaC2 (EYD13_18985).
- Adenylated molybdopterin <=> Molybdoenzyme molybdenum cofactor. Adenylated molybdopterin + Molybdate <=> Molybdoenzyme molybdenum cofactor + AMP + H2O (R09735, EC 2.10.1.1). Catalysed by molybdopterin molybdotransferase: moeA1 (EYD13_18225), moeA2 (EYD13_19135).
- L-Serine <=> Pyruvate. L-Serine <=> Pyruvate + Ammonia (R00220, EC 4.3.1.19). Catalysed by threonine dehydratase: tdcB1, tdcB2, ilvA, tdcB3.
- 3-Aminopropanal <=> beta-Alanine. 3-Aminopropanal + NAD+ + H2O <=> beta-Alanine + NADH + H+ (R00904, EC 1.2.1.3). Catalysed by aldehyde dehydrogenase (NAD+): aldA.
- 8-Amino-7-(carboxyamino)nonanoate <=> Dethiobiotin. 8-Amino-7-(carboxyamino)nonanoate + ATP <=> Dethiobiotin + ADP + Orthophosphate (R12934, EC 6.3.3.3). Catalysed by dethiobiotin synthetase: bioD.
- GDP-mannose <=> GDP-4-dehydro-6-deoxy-D-mannose. GDP-mannose <=> GDP-4-dehydro-6-deoxy-D-mannose + H2O (R00888, EC 4.2.1.47). Catalysed by GDPmannose 4,6-dehydratase: gmd (EYD13_00410).
- 1D-myo-Inositol 3-phosphate <=> myo-Inositol. 1D-myo-Inositol 3-phosphate + H2O <=> myo-Inositol + Orthophosphate (R01187, EC 3.1.3.25). Catalysed by myo-inositol-1(or 4)-monophosphatase: suhB1 (EYD13_01765), suhB2 (EYD13_13575), suhB3 (EYD13_16835).
